Pathway: ABC transporters - Limosilactobacillus reuteri subsp. reuteri DSM 20016
KEGG pathway lre02010
Organism: Limosilactobacillus reuteri subsp. reuteri DSM 20016 (Prokaryotes > Bacteria > Bacilli > Limosilactobacillus)
The steps and any description are KEGG's general ones. This genome's genes are matched to them by orthology.
Class: Environmental Information Processing > Membrane transport

The ATP-binding cassette (ABC) transporters form one of the largest known protein families, and are widespread in bacteria, archaea, and eukaryotes. They couple ATP hydrolysis to active transport of a wide variety of substrates such as ions, sugars, lipids, sterols, peptides, proteins, and drugs. The structure of a prokaryotic ABC transporter usually consists of three components; typically two integral membrane proteins each having six transmembrane segments, two peripheral proteins that bind and hydrolyze ATP, and a periplasmic (or lipoprotein) substrate-binding protein. Many of the genes for the three components form operons as in fact observed in many bacterial and archaeal genomes. On the other hand, in a typical eukaryotic ABC transporter, the membrane spanning protein and the ATP-binding protein are fused, forming a multi-domain protein with the membrane-spanning domain (MSD) and the nucleotide-binding domain (NBD).

[Interactions and regulation (reference wiring, genes placed by orthology)]
  Orthophosphate is linked to the complex of Lreu_1565 [pstB] + Lreu_1566 [pstA] + Lreu_1567 [pstC] + Lreu_1568 [pstS] (relation type not given).
  L-Glutamine is linked to the complex of Lreu_0099 [glnQ] + Lreu_0098 [glnH] (relation type not given).
  L-Aspartate/L-Glutamate/L-Glutamine is linked to the complex of Lreu_1512 [peb1A] + Lreu_1513 [peb1B]/Lreu_1514 [peb1B] + Lreu_1511 [peb1C] (relation type not given).
  Spermidine/Putrescine is linked to the complex of Lreu_1646 [potA] + Lreu_1645 [potB] + Lreu_1644 [potC] + Lreu_1643 [potD] (relation type not given).
  L-Cystine is linked to the complex of Lreu_0295 [tcyC] + Lreu_0294 [tcyB] + Lreu_0296 [tcyA] (relation type not given).
  L-Arginine/L-Lysine/L-Histidine is linked to the complex of Lreu_0727 [artQ] + Lreu_0726 [artR] (relation type not given).
  Betaine/Choline/L-Proline is linked to the complex of Lreu_0186 [opuA] + Lreu_0185 [opuBD]/Lreu_0187 [opuBD] + Lreu_0184 [opuC] (relation type not given).
  Bacitracin is linked to the complex of Lreu_1789 [braD] + Lreu_1790 [braE] (relation type not given).
  D-Methionine is linked to the complex of Lreu_0192 [metN] + Lreu_0191 [metI] + Lreu_0193 [metQ]/Lreu_1585 [metQ]/Lreu_1199 [metQ] (relation type not given).
  Cobalt ion is linked to the complex of Lreu_1707 [cbiQ] + Lreu_1709 [cbiM] + Lreu_1706 [cbiO] + Lreu_1708 [cbiN] (relation type not given).
  Nickel is linked to the complex of Lreu_1707 [cbiQ] + Lreu_1709 [cbiM] + Lreu_1706 [cbiO] (relation type not given).
  Biotin is linked to Lreu_0733 [bioY] (relation type not given).
  Biotin is linked to the complex of Lreu_1453 [ecfT]/Lreu_1663 [ecfT] + Lreu_1455 [ecfA1] + Lreu_0733 [bioY] + Lreu_1454 [ecfA2] (relation type not given).

[Genes]
  Lreu_1643: extracellular solute-binding protein, family 1 [K11069]
  Lreu_1644: Ornithine carbamoyltransferase [K11070]
  Lreu_1645: binding-protein-dependent transport systems inner membrane component [K11071]
  Lreu_1646: spermidine/putrescine ABC transporter ATPase subunit [K11072; EC 7.6.2.11]
  Lreu_0184: Substrate-binding region of ABC-type glycine betaine transport system [K05845]
  Lreu_0185: binding-protein-dependent transport systems inner membrane component [K05846]
  Lreu_0187: binding-protein-dependent transport systems inner membrane component [K05846]
  Lreu_0186: ABC transporter related [K05847; EC 7.6.2.9]
  Lreu_0405: RbsD or FucU transport [K06726; EC 5.4.99.62]
  Lreu_1568: phosphate ABC transporter substrate-binding protein, PhoT family [K02040]
  Lreu_1567: phosphate ABC transporter membrane protein 1, PhoT family [K02037]
  Lreu_1566: phosphate ABC transporter membrane protein 2, PhoT family [K02038]
  Lreu_1565: phosphate ABC transporter ATP-binding protein, PhoT family [K02036; EC 7.3.2.1]
  Lreu_0098: amino acid ABC transporter membrane protein, PAAT family / amino acid ABC transporter substrate-binding protein, PAAT family [K10036, K10037]
  Lreu_0099: amino acid ABC transporter ATP-binding protein, PAAT family [K10038; EC 7.4.2.1]
  Lreu_1512: amino acid ABC transporter substrate-binding protein, PAAT family [K10039]
  Lreu_1513: amino acid ABC transporter membrane protein 1, PAAT family [K10040]
  Lreu_1514: amino acid ABC transporter membrane protein 2, PAAT family [K10040]
  Lreu_1511: amino acid ABC transporter ATP-binding protein, PAAT family [K10041; EC 7.4.2.1]
  Lreu_0296: amino acid ABC transporter substrate-binding protein, PAAT family [K02424]
  Lreu_0294: amino acid ABC transporter membrane protein, PAAT family [K10009]
  Lreu_0295: amino acid ABC transporter ATP-binding protein, PAAT family [K10010; EC 7.4.2.1]
  Lreu_0727: amino acid ABC transporter membrane protein, PAAT family / amino acid ABC transporter substrate-binding protein, PAAT family [K17077, K23059]
  Lreu_0726: amino acid ABC transporter ATP-binding protein, PAAT family [K23060; EC 7.4.2.1]
  Lreu_0193: NLPA lipoprotein [K02073]
  Lreu_1585: NLPA lipoprotein [K02073]
  Lreu_1199: NLPA lipoprotein [K02073]
  Lreu_0191: binding-protein-dependent transport systems inner membrane component [K02072]
  Lreu_0192: ABC transporter related [K02071]
  Lreu_1708: Cobalt transport protein CbiN [K02009]
  Lreu_1709: cobalamin biosynthesis protein CbiM [K02007]
  Lreu_1707: cobalt ABC transporter, inner membrane subunit CbiQ [K02008]
  Lreu_1706: cobalt ABC transporter, ATPase subunit [K02006]
  Lreu_0733: BioY protein [K03523]
  Lreu_1453: cobalt transport protein [K16785]
  Lreu_1663: cobalt transport protein [K16785]
  Lreu_1455: ABC transporter related [K16786; EC 7.-.-.-]
  Lreu_1454: ABC transporter related [K16787; EC 7.-.-.-]
  Lreu_1419: hypothetical protein [K11051]
  Lreu_1418: ABC transporter related [K11050]
  Lreu_1790: hypothetical protein [K19084]
  Lreu_1789: ABC transporter related [K19083]
  Lreu_0018: ABC transporter related [K18104; EC 7.6.2.2]
  Lreu_1691: ABC transporter related [K18887]
  Lreu_1690: ABC transporter related [K18888]
  Lreu_0508: ABC transporter, CydDC cysteine exporter (CydDC-E) family, permease/ATP-binding protein CydC [K16012]
  Lreu_0507: ABC transporter, CydDC cysteine exporter (CydDC-E) family, permease/ATP-binding protein CydD [K16013]
  Lreu_1548: ABC transporter related [K19350]
